Inositol phosphate metabolism in Staphylococcus aureus 16K
Subsystem of AGORA2 Staphylococcus aureus 16K, a genome-scale metabolic model of Staphylococcus aureus 16K, version 2.01. It holds 3 reactions and 1 gene.

reaction | equation | compartment | EC | gene rule | PMID
Myo-Inositol 1-Phosphatase | H2O + 1D-myo-inositol 1-phosphate(2-) → myo-inositol + phosphate | cytosol | 3.1.3.25 | EOQ_RS10285 | -
Myo-Inositol 3-Phosphatase | H2O + 1D-myo-inositol 3-phosphate(2-) → myo-inositol + phosphate | cytosol | 3.1.3.25 | EOQ_RS10285 | -
Myo-Inositol 4-Phosphatase | H2O + 1D-myo-inositol 4-phosphate(2-) → myo-inositol + phosphate | cytosol | 3.1.3.25 | EOQ_RS10285 | -